Pathway: Nitrogen metabolism - Lacticaseibacillus paracasei subsp. paracasei 8700:2
KEGG pathway lpi00910
Organism: Lacticaseibacillus paracasei subsp. paracasei 8700:2 (Prokaryotes > Bacteria > Bacilli > Lacticaseibacillus)
Genes are placed on KEGG's reference pathway by orthology. The organism may not use every step.
Class: Metabolism > Energy metabolism

Reactions:
- Ammonia => L-Glutamine. ATP + L-Glutamate + Ammonia <=> ADP + Orthophosphate + L-Glutamine (R00253, EC 6.3.1.2). Catalysed by glutamine synthetase: LBPG_00927, LBPG_02624.
- L-Glutamate <=> Ammonia. L-Glutamate + NADP+ + H2O <=> 2-Oxoglutarate + Ammonia + NADPH + H+ (R00248, EC 1.4.1.13, 1.4.1.4). Catalysed by glutamate dehydrogenase (NADP+): LBPG_02695; glutamate synthase (NADPH) large chain: LBPG_03102; glutamate synthase (NADPH) small chain: LBPG_03101.
- L-Glutamine => L-Glutamate. 2 L-Glutamate + NADP+ <=> L-Glutamine + 2-Oxoglutarate + NADPH + H+ (R00114, EC 1.4.1.13). Catalysed by glutamate synthase (NADPH) large chain: LBPG_03102; glutamate synthase (NADPH) small chain: LBPG_03101.
- CO2 => HCO3-. HCO3- + H+ <=> CO2 + H2O (R10092, EC 4.2.1.1). Catalysed by carbonic anhydrase: LBPG_02710.
